One subsystem of Generated by homology with MetaCyc database (JunGeng/Microbiota-D3), a genome-scale metabolic model of Bacteroides uniformis ATCC 8492: 4 reactions and 4 genes.

- phosphoenolpyruvate + UDP-N-acetyl-alpha-D-glucosamine -> phosphate + UDP-N-acetyl-alpha-D-glucosamine-enolpyruvate in the system. UDP-N-acetylglucosamine 1-carboxyvinyltransferase;UDP-N-acetylglucosamine enolpyruvyl transferase (EC 2.5.1.7), encoded by murA [WP_005826979.1].
- NADPH + H+ + UDP-N-acetyl-alpha-D-glucosamine-enolpyruvate -> NADP+ + UDP-N-acetyl-alpha-D-muramate in the system. UDP-N-acetylenolpyruvylglucosamine reductase;UDP-N-acetylenolpyruvoylglucosamine reductase (EC 1.3.1.98), encoded by murB [WP_005831398.1].
- ATP + L-alanine + UDP-N-acetyl-alpha-D-muramate -> ADP + UDP-N-acetyl-alpha-D-muramoyl-L-alanine + H+ + phosphate in the system. UDP-N-acetylmuramatemdashL-alanine ligase;UDP-N-acetylmuramate--L-alanine ligase;UDP-N-acetylmuramoyl--L-alanine ligase (EC 6.3.2.8), encoded by WP_034525967.1.
- ATP + D-alanyl-D-alanine + UDP-N-acetyl-alpha-D-muramoyl-L-alanyl-gamma-D-glutamyl-meso-2,6-diaminopimelate -> ADP + UDP-N-acetyl-alpha-D-muramoyl-L-alanyl-gamma-D-glutamyl-meso-2,6-diaminopimeloyl-D-alanyl-D-alanine + H+ + phosphate in the system. D-alanyl-D-alanine-adding enzyme;UDP-N-acetylmuramoyl-tripeptide--D-alanyl-D-alanine ligase (EC 6.3.2.10), encoded by QWU49_RS02545 [WP_005824911.1].

Subsystem: UDP-N-acetylmuramoyl-pentapeptide biosynthesis III (meso-diaminopimelate containing)